Vancomycin resistance - Escherichia coli W
KEGG pathway elw01502
Organism: Escherichia coli W (Prokaryotes > Bacteria > Enterobacteria > Escherichia)
The steps and any description are KEGG's general ones. This genome's genes are matched to them by orthology.
Class: Human Diseases > Drug resistance: antimicrobial

## Genes
  ddpX (ECW_m1616): D-ala-D-ala dipeptidase, Zn-dependent [K08641; EC 3.4.13.22]
  ddlB (ECW_m0091): D-alanine:D-alanine ligase [K01921; EC 6.3.2.4]
  ddlA (ECW_m0451): D-alanine-D-alanine ligase A [K01921; EC 6.3.2.4]
  dadX (ECW_m1275): Alanine racemase [K01775; EC 5.1.1.1]
  alr (ECW_m4418): alanine racemase 1, PLP-binding, biosynthetic [K01775; EC 5.1.1.1]
  murF (ECW_m0085): UDP-N-acetylmuramoyl-tripeptide:D-alanyl-D-alanine ligase [K01929; EC 6.3.2.10]
  mraY (ECW_m0086): phospho-N-acetylmuramoyl-pentapeptide transferase [K01000; EC 2.7.8.13]
  murG (ECW_m0089): N-acetylglucosaminyl transferase [K02563; EC 2.4.1.227]
